Organism: Mus musculus
Category: Metabolic
Propagated by homology from PW025591

Summary:
A triglyceride (TG, triacylglycerol, TAG, or triacylglyceride) is an ester derived from glycerol and three fatty acids. Triglycerides are the main constituents of body fat in humans and other animals, as well as vegetable fat. They are also present in the blood to enable the bidirectional transference of adipose fat and blood glucose from the liver, and are a major component of human skin oils. (Wikipedia) De novo biosynthesis of triglycerides is also known as the phosphatidic acid pathway, and it is mainly associated with the liver and adipose tissue. All membrane-localized enzymes are coloured dark green in the image. First, dihydroxyacetone phosphate (or glycerone phosphate) from glycolysis is used by the cytosolic enzyme glycerol-3-phosphate dehydrogenase [NAD(+)] to synthesize sn-glycerol 3-phosphate. Second, the mitochondrial outer membrane enzyme glycerol-3-phosphate acyltransferase esterifies an acyl-group to the sn-1 position of sn-glycerol 3-phosphate to form 1-acyl-sn-glycerol 3-phosphate (lysophosphatidic acid or LPA). The next three steps are localized to the endoplasmic reticulum membrane. The enzyme 1-acyl-sn-glycerol-3-phosphate acyltransferase converts LPA into phosphatidic acid (1,2-diacyl-sn-glycerol 3-phosphate) by esterifying an acyl-group to the sn-2 position of the glycerol backbone. Next, magnesium-dependent phosphatidate phosphatase catalyzes the conversion of phosphatidic acid into diacylglycerol. Last, the enzyme diacylglycerol O-acyltransferase synthesizes triacylglycerol from diacylglycerol and a fatty acyl-CoA.

Reactions among these elements:
1. Dihydroxyacetone phosphate + NADH => Glycerol 3-phosphate + NAD; catalyst: Glycerol-3-phosphate dehydrogenase [NAD(+)], cytoplasmic (Gpd1)
2. γ-Linolenoyl-CoA + Glycerol 3-phosphate => Coenzyme A + LysoPA(18:3(6Z,9Z,12Z)/0:0); catalyst: Glycerol-3-phosphate acyltransferase (Gpam)
3. LysoPA(18:3(6Z,9Z,12Z)/0:0) + Docosahexaenoyl-CoA => Coenzyme A + PA(18:3(6Z,9Z,12Z)/22:6(4Z,7Z,10Z,13Z,16Z,19Z)); catalyst: 1-Acyl-sn-glycerol-3-phosphate acyltransferase (Agpat2)
4. PA(18:3(6Z,9Z,12Z)/22:6(4Z,7Z,10Z,13Z,16Z,19Z)) + Water => DG(18:3(6Z,9Z,12Z)/22:6(4Z,7Z,10Z,13Z,16Z,19Z)/0:0) + Phosphate; catalyst: Phosphatidate phosphatase (Lpin1)
5. DG(18:3(6Z,9Z,12Z)/22:6(4Z,7Z,10Z,13Z,16Z,19Z)/0:0) + Stearidonoyl-CoA => TG(18:3(6Z,9Z,12Z)/22:6(4Z,7Z,10Z,13Z,16Z,19Z)/18:4(6Z,9Z,12Z,15Z)) + Coenzyme A; catalyst: Diacylglycerol O-acyltransferase

Proteins:
Glycerol-3-phosphate dehydrogenase [NAD(+)], cytoplasmic (Gpd1, P13707); Glycerol-3-phosphate dehydrogenase [NAD(+)], cytoplasmic (Gpd1, Q5DTS5); Glycerol-3-phosphate acyltransferase; 1-acyl-sn-glycerol-3-phosphate acyltransferase

Genes in the diagram:
Gpam, Agpat1, Lpin1, Dgat1

Metabolites:
Coenzyme A; DG(18:3(6Z,9Z,12Z)/22:6(4Z,7Z,10Z,13Z,16Z,19Z)/0:0); Dihydroxyacetone phosphate; Docosahexaenoyl-CoA; Glycerol 3-phosphate; Hydrogen Ion; LysoPA(18:3(6Z,9Z,12Z)/0:0); NAD; NADH; PA(18:3(6Z,9Z,12Z)/22:6(4Z,7Z,10Z,13Z,16Z,19Z)); Phosphate; Stearidonoyl-CoA; TG(18:3(6Z,9Z,12Z)/22:6(4Z,7Z,10Z,13Z,16Z,19Z)/18:4(6Z,9Z,12Z,15Z)); Water; γ-Linolenoyl-CoA

Pathway: De Novo Triacylglycerol Biosynthesis TG(18:3(6Z,9Z,12Z)/22:6(4Z,7Z,10Z,13Z,16Z,19Z)/18:4(6Z,9Z,12Z,15Z)) (PW139517)